One subsystem of 1395589.3 (emmamglass/PATHGENN), a genome-scale metabolic model of Leptospira interrogans serovar Linhai str. 56609: 26 reactions and 43 genes.
The model file names no subsystems; reactions are grouped by the subsystem or pathway that their identifiers have in BiGG, VMH, KEGG or MetaCyc, so a group may be only a fragment of its pathway.
Gene identifiers with a prefix, such as bxe:Bxe_C1266, appear to be sequence matches in KEGG and can belong to other species.

1. ALCOHOL-DEHYDROG-RXN, EC 1.1.1.1, 1.1.1.71
   Ethanol + NAD <-> Acetaldehyde + NADH + H+  (cytosol)
   Genes: bxe:Bxe_C1266 or lil:LA_0325 or tpe:Tpen_1516 or lic:LIC_11586 or lic:LIC_11357 or lil:LA_3354

2. Aldehyde Dehydrogenase, Putative (Aldh), EC 1.2.1.3, 1.2.1.5
   H2O + NAD + Acetaldehyde <-> Acetate + NADH + 2 H+  (cytosol)
   Genes: lic:LIC_12761 or sld:T261_0279

3. Acetyl-Coa Synthetase, EC 6.2.1.1
   ATP + CoA + Acetate -> PPi + AMP + Acetyl-CoA + H+  (cytosol)
   Genes: lis:LIL_13507

4. DIHYDLIPACETRANS-RXN, EC 2.3.1.12
   Dihydrolipoamide + Acetyl-CoA <-> S-Acetyldihydrolipoamide + CoA  (cytosol)
   Genes: sen:SACE_4756 or lis:LIL_12022 or pfe:PSF113_3716

5. 2-(alpha-Hydroxyethyl)thiamine diphosphate:lipoamide, EC 1.2.4.1
   Lipoamide + 2-Hydroxyethyl-ThPP <-> TPP + S-Acetyldihydrolipoamide  (cytosol)
   Genes: lil:LA_2009 or lis:LIL_12020

6. pyruvate dehydrogenase E1 component alpha subunit, EC 1.2.4.1, 2.2.1.6, 4.1.1.1
   Pyruvate + TPP + H+ -> CO2 + 2-Hydroxyethyl-ThPP  (cytosol)
   Genes: rub:GBA63_11955 or lil:LA_2009 or lil:LA_2570 or lil:LA_2569 or lis:LIL_12020 or lis:LIL_12854

7. Enzyme N6-(Dihydrolipoyl)Lysine:Nad+ Oxidoreductase; Dihydrolipoyl Dehydrogenase, EC 1.8.1.4
   Dihydrolipoamide-E + NAD <-> NADH + H+ + Enzyme N6-(lipoyl)lysine  (cytosol)
   Genes: lis:LIL_11147 or lil:LA_2115 or lil:LA_2886

8. 2-Phospho-D-glycerate 2,3-phosphomutase, EC 5.4.2.1, 5.4.2.11, 5.4.2.12
   3-Phosphoglycerate <-> 2-Phospho-D-glycerate  (cytosol)
   Genes: ndv:NDEV_0242 or aft:BBF96_06095 or lic:LIC_10383 or lis:LIL_20130

9. 14-3-2-protein, EC 4.2.1.11
   2-Phospho-D-glycerate <-> Phosphoenolpyruvate + H2O  (cytosol)
   Genes: lil:LA_1951

10. ATP:pyruvate 2-O-phosphotransferase, EC 2.7.1.40
   ADP + Phosphoenolpyruvate + H+ <-> ATP + Pyruvate  (cytosol)
   Genes: lil:LB_353 or lil:LA_2924

11. ATP:oxaloacetate carboxy-lyase (transphosphorylating), EC 4.1.1.49
   ATP + Oxaloacetate <-> ADP + CO2 + Phosphoenolpyruvate  (cytosol)
   Genes: lil:LA_0251

12. Gtp:Oxaloacetate Carboxy-Lyase (Adding Gtp;Phosphoenolpyruvate-Forming), EC 4.1.1.32
   Oxaloacetate + GTP <-> CO2 + GDP + Phosphoenolpyruvate  (cytosol)
   Genes: tbz:BK011_03200

13. Itp:Oxaloacetate Carboxy-Lyase (Adding Itp; Phosphoenolpyruvate-Forming), EC 4.1.1.32
   Oxaloacetate + ITP -> CO2 + Phosphoenolpyruvate + IDP  (cytosol)
   Genes: tbz:BK011_03200

14. Aldose 1-epimerase, EC 5.1.3.3
   D-Glucose <-> beta-D-Glucose  (cytosol)
   Genes: lis:LIL_11918

15. Glucokinase, EC 2.7.1.1, 2.7.1.2
   ATP + beta-D-Glucose <-> ADP + H+ + beta-D-Glucose 6-phosphate  (cytosol)
   Genes: lis:LIL_11307

16. Glucose-6-Phosphate Isomerase, EC 5.1.3.15, 5.3.1.9
   D-glucose-6-phosphate <-> beta-D-Glucose 6-phosphate  (cytosol)
   Genes: bcw:Q7M_741 or lil:LA_3888

17. Glucose-6-Phosphate Isomerase, EC 5.3.1.9
   beta-D-Glucose 6-phosphate <-> D-fructose-6-phosphate  (cytosol)
   Genes: bcw:Q7M_741 or lil:LA_3888

18. Phosphoglucomutase, EC 5.4.2.2, 5.4.2.5
   Glucose-1-phosphate <-> D-glucose-6-phosphate  (cytosol)
   Genes: lis:LIL_11890 or salx:SALLE_v1c03860

19. 3-PGK, EC 2.7.2.3
   ATP + 3-Phosphoglycerate <-> ADP + 1,3-Bisphospho-D-glycerate  (cytosol)
   Genes: lis:LIL_12221 or dsd:GD606_04755

20. 3-phosphoglyceraldehyde dehydrogenase, EC 1.2.1.12, 1.2.1.59
   NAD + Phosphate + Glyceraldehyde3-phosphate <-> 1,3-Bisphospho-D-glycerate + NADH + H+  (cytosol)
   Genes: lis:LIL_12220

21. ATP:alpha-D-glucose 6-phosphotransferase, EC 2.7.1.1, 2.7.1.2
   ATP + ALPHA-D-GLUCOSE <-> ADP + H+ + 6-O-phosphonato-alpha-D-glucopyranose  (cytosol)
   Genes: lis:LIL_11307

22. RXN-6182, EC 5.3.1.9
   6-O-phosphonato-alpha-D-glucopyranose <-> 6-O-phosphonato-beta-D-fructofuranose  (cytosol)
   Genes: bcw:Q7M_741 or lil:LA_3888

23. D-fructose 1,6-diphosphatase, EC 3.1.3.11
   1,6-di-O-phosphonato-beta-D-fructofuranose + H2O <-> Phosphate + 6-O-phosphonato-beta-D-fructofuranose  (cytosol)
   Genes: lil:LA_2226

24. 6-phosphofructokinase, EC 2.7.1.11
   ATP + 6-O-phosphonato-beta-D-fructofuranose <-> ADP + H+ + 1,6-di-O-phosphonato-beta-D-fructofuranose  (cytosol)
   Genes: lil:LB_111

25. 1,6-Diphosphofructose aldolase, EC 4.1.2.13
   1,6-di-O-phosphonato-beta-D-fructofuranose <-> Glycerone-phosphate + Glyceraldehyde3-phosphate  (cytosol)
   Genes: lil:LA_1532

26. Triosephosphate Isomerase, EC 5.3.1.1
   Glyceraldehyde3-phosphate <-> Glycerone-phosphate  (cytosol)
   Genes: lis:LIL_12226

Subsystem: Glycolysis / Gluconeogenesis